Pathway: Microbial metabolism in diverse environments - Nocardia huaxiensis (part 2 of 3)
KEGG pathway nhu01120
Organism: Nocardia huaxiensis (Prokaryotes > Bacteria > Actinomycetota > Nocardia)
Projected from a reference pathway through KEGG orthologs, so not all of it need apply to this organism.

Further reactions
- (3S)-3-Hydroxyadipyl-CoA <=> 3-Oxoadipyl-CoA. (3S)-3-Hydroxyadipyl-CoA + NAD+ <=> 3-Oxoadipyl-CoA + NADH + H+ (R06941, EC 1.1.1.157, 1.1.1.35). Catalysed by 3-hydroxybutyryl-CoA dehydrogenase: H0264_08045, H0264_22575, H0264_36040, H0264_36395; 3-hydroxyacyl-CoA dehydrogenase / enoyl-CoA hydratase / 3-hydroxybutyryl-CoA epimerase: H0264_02565, H0264_26440, H0264_26630, H0264_36015.
- 3-Oxoadipyl-CoA <=> Succinyl-CoA. Succinyl-CoA + Acetyl-CoA <=> CoA + 3-Oxoadipyl-CoA (R00829, EC 2.3.1.16). Catalysed by acetyl-CoA acyltransferase: H0264_00545, H0264_03940, H0264_04030, H0264_06715, H0264_12360, H0264_12785, H0264_21640, H0264_27235.
- Acetate <=> Acetyl-CoA. ATP + Acetate + CoA <=> AMP + Diphosphate + Acetyl-CoA (R00235, EC 6.2.1.1). Catalysed by acetyl-CoA synthetase: acs (H0264_03140), H0264_13565, acsA (H0264_25050), acs (H0264_30115).
- 10-Formyltetrahydrofolate <=> 5,10-Methenyltetrahydrofolate. 5,10-Methenyltetrahydrofolate + H2O <=> 10-Formyltetrahydrofolate + H+ (R01655, EC 3.5.4.9). Catalysed by methylenetetrahydrofolate dehydrogenase (NADP+) / methenyltetrahydrofolate cyclohydrolase: H0264_20365.
- 5,10-Methenyltetrahydrofolate <=> 5,10-Methylenetetrahydrofolate. 5,10-Methylenetetrahydrofolate + NADP+ <=> 5,10-Methenyltetrahydrofolate + NADPH (R01220, EC 1.5.1.5). Catalysed by methylenetetrahydrofolate dehydrogenase (NADP+) / methenyltetrahydrofolate cyclohydrolase: H0264_20365.
- 5,10-Methylenetetrahydrofolate <=> 5-Methyltetrahydrofolate. 5-Methyltetrahydrofolate + NAD+ <=> 5,10-Methylenetetrahydrofolate + NADH + H+ (R07168, EC 1.5.1.54). Catalysed by methylenetetrahydrofolate reductase (NADH): H0264_16445, H0264_25285.
- Maleamate <=> Maleic acid. Maleic acid + Ammonia <=> Maleamate + H2O (R03540, EC 3.5.1.107). Catalysed by maleamate amidohydrolase: H0264_26075.
- Maleic acid <=> Fumarate (R01087, EC 5.2.1.1). Catalysed by maleate isomerase: H0264_26020, H0264_26180.
- (2R)-3-Sulfolactate <=> 3-Sulfopyruvate. (2R)-3-Sulfolactate + NAD+ <=> 3-Sulfopyruvate + NADH + H+ (R07136, EC 1.1.1.37). Catalysed by malate dehydrogenase: H0264_27915.
- 2-Hydroxycyclohexane-1-carbonyl-CoA <=> 2-Oxocyclohexane-1-carbonyl-CoA. 2-Hydroxycyclohexane-1-carbonyl-CoA + NAD+ <=> 2-Oxocyclohexane-1-carbonyl-CoA + NADH + H+ (R05582, EC 1.1.1.-). Catalysed by 2-hydroxycyclohexanecarboxyl-CoA dehydrogenase: H0264_19730.
- Ascorbate <=> L-Ascorbate 6-phosphate. Protein N(pi)-phospho-L-histidine + Ascorbate <=> Protein histidine + L-Ascorbate 6-phosphate (R07671, EC 2.7.1.194). Catalysed by ascorbate PTS system EIIA or EIIAB component: H0264_06740; ascorbate PTS system EIIC component: H0264_06745.
- 3-Oxopropanoate <=> Acetyl-CoA. 3-Oxopropanoate + CoA + NAD+ <=> Acetyl-CoA + CO2 + NADH + H+ (R00705, EC 1.2.1.18, 1.2.1.27). Catalysed by malonate-semialdehyde dehydrogenase (acetylating) / methylmalonate-semialdehyde dehydrogenase: H0264_07425, H0264_31800.
- 3-Oxopropanoate <=> Acetyl-CoA. 3-Oxopropanoate + CoA + NADP+ <=> Acetyl-CoA + CO2 + NADPH + H+ (R00706, EC 1.2.1.18). Catalysed by malonate-semialdehyde dehydrogenase (acetylating) / methylmalonate-semialdehyde dehydrogenase: H0264_07425, H0264_31800.
- D-Fructose 6-phosphate <=> D-Fructose 1,6-bisphosphate. ATP + D-Fructose 6-phosphate <=> ADP + D-Fructose 1,6-bisphosphate (R00756, EC 2.7.1.11). Catalysed by 6-phosphofructokinase 2: H0264_24865; ATP-dependent phosphofructokinase / diphosphate-dependent phosphofructokinase: H0264_33315.
- 2-Oxo-2,3-dihydrofuran-5-acetate <=> 3-Oxoadipate. 2-Oxo-2,3-dihydrofuran-5-acetate + H2O <=> 3-Oxoadipate (R02991, EC 3.1.1.24). Catalysed by 3-oxoadipate enol-lactonase: H0264_06490.
- Benzyl alcohol <=> Benzaldehyde. Benzyl alcohol + NAD+ <=> Benzaldehyde + NADH + H+ (R01763, EC 1.1.1.90). Catalysed by aryl-alcohol dehydrogenase: H0264_26360, H0264_26580.
- Nitric oxide <=> Nitrous oxide. 2 Nitric oxide + 2 Ferrocytochrome c + 2 H+ <=> Nitrous oxide + 2 Ferricytochrome c + H2O (R00294, EC 1.7.2.5). Catalysed by nitric oxide reductase subunit B: H0264_04340.
- Acetaldehyde <=> Acetate. Acetaldehyde + NAD+ + H2O <=> Acetate + NADH + H+ (R00710, EC 1.2.1.3). Catalysed by aldehyde dehydrogenase (NAD+): H0264_00240, H0264_02950.
- Acetaldehyde <=> Acetate. Acetaldehyde + NADP+ + H2O <=> Acetate + NADPH + H+ (R00711, EC 1.2.1.-). Catalysed by aldehyde dehydrogenase: H0264_09900, H0264_22885.
- Glycolate <=> Glyoxylate. Glycolate + Oxygen <=> Glyoxylate + Hydrogen peroxide (R00475, EC 1.1.3.15). Catalysed by glycolate dehydrogenase FAD-linked subunit: H0264_07220.
- Glycolate <=> Glyoxylate. Glycolate + Acceptor <=> Glyoxylate + Reduced acceptor (R00476, EC 1.1.99.14). Catalysed by glycolate dehydrogenase FAD-linked subunit: H0264_07220.
- Fumarate + Acetoacetate <=> 4-Fumarylacetoacetate. Acetoacetate + Fumarate <=> 4-Fumarylacetoacetate + H2O (R01364, EC 3.7.1.2). Catalysed by fumarylacetoacetase: fahA (H0264_37350).
- (S)-Malate <=> Glyoxylate. (S)-Malate + CoA <=> Acetyl-CoA + H2O + Glyoxylate (R00472, EC 2.3.3.9). Catalysed by malate synthase: H0264_20035.
- Pyruvate <=> Phosphoenolpyruvate. ATP + Pyruvate <=> ADP + Phosphoenolpyruvate (R00200, EC 2.7.1.40). Catalysed by pyruvate kinase: pyk (H0264_17255).
- Phosphoenolpyruvate <=> Enolpyruvoyl-2-diphospho-5'-guanosine. Phosphoenolpyruvate + GTP <=> Enolpyruvoyl-2-diphospho-5'-guanosine + Diphosphate (R12646, EC 2.7.7.105). Catalysed by 2-phospho-L-lactate/phosphoenolpyruvate guanylyltransferase: cofC.
- Enolpyruvoyl-2-diphospho-5'-guanosine + 7,8-Didemethyl-8-hydroxy-5-deazariboflavin <=> Dehydro coenzyme F420-0. Enolpyruvoyl-2-diphospho-5'-guanosine + 7,8-Didemethyl-8-hydroxy-5-deazariboflavin <=> GMP + Dehydro coenzyme F420-0 (R12648, EC 2.7.8.28). Catalysed by LPPG:FO 2-phospho-L-lactate transferase: H0264_12270.
- Dehydro coenzyme F420-0 <=> Coenzyme F420-0. Coenzyme F420-0 + FMN <=> Dehydro coenzyme F420-0 + Reduced FMN (R12720, EC 1.3.8.17). Catalysed by dehydro coenzyme F420 reductase / coenzyme F420-0:L-glutamate ligase / coenzyme F420-1:gamma-L-glutamate ligase: H0264_12275.
- Pyruvate <=> Acetyl-CoA. Pyruvate + CoA + NAD+ <=> Acetyl-CoA + CO2 + NADH + H+ (R00209, EC 1.2.1.104). Catalysed by pyruvate dehydrogenase E1 component subunit alpha: pdhA (H0264_25045); pyruvate dehydrogenase E1 component subunit beta: H0264_25040; pyruvate dehydrogenase E1 component: aceE (H0264_15085); dihydrolipoyl dehydrogenase: lpdA (H0264_07745); pyruvate dehydrogenase E2 component (dihydrolipoyllysine-residue acetyltransferase): sucB (H0264_15670), H0264_25035.
- Pyruvate <=> Acetyl-CoA. Acetyl-CoA + Formate <=> CoA + Pyruvate (R00212, EC 2.3.1.54). Catalysed by formate C-acetyltransferase: pflB (H0264_34825).
- Succinate semialdehyde <=> Succinate. Succinate semialdehyde + NAD+ + H2O <=> Succinate + NADH + H+ (R00713, EC 1.2.1.16). Catalysed by succinate-semialdehyde dehydrogenase / glutarate-semialdehyde dehydrogenase: H0264_03005, H0264_09605, H0264_14075, H0264_20320, H0264_22855.
- Succinate semialdehyde <=> Succinate. Succinate semialdehyde + NADP+ + H2O <=> Succinate + NADPH + H+ (R00714, EC 1.2.1.16, 1.2.1.79). Catalysed by succinate-semialdehyde dehydrogenase / glutarate-semialdehyde dehydrogenase: H0264_03005, H0264_09605, H0264_14075, H0264_20320, H0264_22855.
- (S)-3-Hydroxybutanoyl-CoA <=> Acetoacetyl-CoA. (S)-3-Hydroxybutanoyl-CoA + NADP+ <=> Acetoacetyl-CoA + NADPH + H+ (R01976, EC 1.1.1.157). Catalysed by 3-hydroxybutyryl-CoA dehydrogenase: H0264_08045, H0264_22575, H0264_36040, H0264_36395.
- Oxaloacetate <=> Phosphoenolpyruvate. GTP + Oxaloacetate <=> GDP + Phosphoenolpyruvate + CO2 (R00431, EC 4.1.1.32). Catalysed by phosphoenolpyruvate carboxykinase (GTP): H0264_00250, H0264_22165, H0264_22475.
- Oxaloacetate <=> Phosphoenolpyruvate. ITP + Oxaloacetate <=> IDP + Phosphoenolpyruvate + CO2 (R00726, EC 4.1.1.32). Catalysed by phosphoenolpyruvate carboxykinase (GTP): H0264_00250, H0264_22165, H0264_22475.
- L-Glutamate <=> L-Glutamine. 2 L-Glutamate + NADP+ <=> L-Glutamine + 2-Oxoglutarate + NADPH + H+ (R00114, EC 1.4.1.13). Catalysed by glutamate synthase (NADPH) large chain: gltB; glutamate synthase (NADPH) small chain: H0264_01485.
- L-Glutamate <=> 2-Oxoglutarate. L-Glutamate + NAD+ + H2O <=> 2-Oxoglutarate + Ammonia + NADH + H+ (R00243, EC 1.4.1.2). Catalysed by glutamate dehydrogenase: H0264_35095.
- 2-Oxoglutarate <=> Succinyl-CoA. 2-Oxoglutarate + CoA + NAD+ <=> Succinyl-CoA + CO2 + NADH + H+ (R08549, EC 1.2.1.105). Catalysed by dihydrolipoyl dehydrogenase: lpdA; multifunctional 2-oxoglutarate metabolism enzyme: H0264_11945.
- L-Glutamate <=> 4-Aminobutanoate. L-Glutamate <=> 4-Aminobutanoate + CO2 (R00261, EC 4.1.1.15). Catalysed by glutamate decarboxylase: H0264_04305.
- L-Glutamate <=> L-Glutamyl-tRNA(Glu). tRNA(Glu) + L-Glutamate + ATP <=> L-Glutamyl-tRNA(Glu) + Diphosphate + AMP (R05578, EC 6.1.1.17). Catalysed by glutamyl-tRNA synthetase: gluQRS (H0264_02425), H0264_33060.
- L-Glutamyl-tRNA(Glu) <=> (S)-4-Amino-5-oxopentanoate. L-Glutamyl-tRNA(Glu) + NADPH + H+ <=> (S)-4-Amino-5-oxopentanoate + tRNA(Glu) + NADP+ (R04109, EC 1.2.1.70). Catalysed by glutamyl-tRNA reductase: H0264_08390.
- (S)-4-Amino-5-oxopentanoate <=> 5-Aminolevulinate. 5-Aminolevulinate <=> (S)-4-Amino-5-oxopentanoate (R02272, EC 5.4.3.8). Catalysed by glutamate-1-semialdehyde 2,1-aminomutase: hemL (H0264_08470), H0264_19735.
- 5-Aminolevulinate <=> Porphobilinogen. 2 5-Aminolevulinate <=> Porphobilinogen + 2 H2O (R00036, EC 4.2.1.24). Catalysed by porphobilinogen synthase: hemB (H0264_08445).
- Porphobilinogen <=> Hydroxymethylbilane. 4 Porphobilinogen + H2O <=> Hydroxymethylbilane + 4 Ammonia (R00084, EC 2.5.1.61). Catalysed by hydroxymethylbilane synthase: hemC (H0264_08395).
- Hydroxymethylbilane <=> Uroporphyrinogen III. Hydroxymethylbilane <=> Uroporphyrinogen III + H2O (R03165, EC 4.2.1.75). Catalysed by uroporphyrinogen III methyltransferase / synthase: H0264_08400.
- Uroporphyrinogen III <=> Precorrin 2. 2 S-Adenosyl-L-methionine + Uroporphyrinogen III <=> 2 S-Adenosyl-L-homocysteine + Precorrin 2 (R03194, EC 2.1.1.107). Catalysed by uroporphyrin-III C-methyltransferase / precorrin-2 dehydrogenase / sirohydrochlorin ferrochelatase: cobA (H0264_31860); uroporphyrinogen III methyltransferase / synthase: H0264_08400.
- Precorrin 2 <=> Sirohydrochlorin. Precorrin 2 + NAD+ <=> Sirohydrochlorin + NADH + H+ (R03947, EC 1.3.1.76). Catalysed by uroporphyrin-III C-methyltransferase / precorrin-2 dehydrogenase / sirohydrochlorin ferrochelatase: cobA.
- Isocitrate <=> Glyoxylate. Isocitrate <=> Succinate + Glyoxylate (R00479, EC 4.1.3.1). Catalysed by isocitrate/methylisocitrate lyase: aceA.
- 3-Phospho-D-glycerate <=> 3-Phosphonooxypyruvate. 3-Phospho-D-glycerate + NAD+ <=> 3-Phosphonooxypyruvate + NADH + H+ (R01513, EC 1.1.1.95). Catalysed by D-3-phosphoglycerate dehydrogenase / 2-oxoglutarate reductase: H0264_33085.
- D-Fructose 6-phosphate <=> D-Erythrose 4-phosphate. D-Fructose 6-phosphate + Orthophosphate <=> Acetyl phosphate + D-Erythrose 4-phosphate + H2O (R00761, EC 4.1.2.22). Catalysed by xylulose-5-phosphate/fructose-6-phosphate phosphoketolase: H0264_18220, H0264_24835.
- D-Fructose 6-phosphate <=> D-Fructose 1,6-bisphosphate. Diphosphate + D-Fructose 6-phosphate <=> Orthophosphate + D-Fructose 1,6-bisphosphate (R00764, EC 2.7.1.90). Catalysed by ATP-dependent phosphofructokinase / diphosphate-dependent phosphofructokinase: H0264_33315.
- D-Ribose 5-phosphate <=> 5-Phospho-alpha-D-ribose 1-diphosphate. ATP + D-Ribose 5-phosphate <=> AMP + 5-Phospho-alpha-D-ribose 1-diphosphate (R01049, EC 2.7.6.1). Catalysed by ribose-phosphate pyrophosphokinase: H0264_10265, H0264_36245.
- L-Serine <=> O-Acetyl-L-serine. L-Serine + Acetyl-CoA <=> O-Acetyl-L-serine + CoA (R00586, EC 2.3.1.30). Catalysed by serine O-acetyltransferase: H0264_19905.
- L-Serine <=> 5,10-Methylenetetrahydromethanopterin. L-Serine + 5,6,7,8-Tetrahydromethanopterin <=> 5,10-Methylenetetrahydromethanopterin + Glycine + H2O (R09099, EC 2.1.2.1). Catalysed by glycine hydroxymethyltransferase: H0264_11065.
- 2-Phospho-D-glycerate <=> 3-Phospho-D-glycerate (R01518, EC 5.4.2.11). Catalysed by 2,3-bisphosphoglycerate-dependent phosphoglycerate mutase: H0264_08255.
- alpha-D-Glucose 6-phosphate <=> beta-D-Fructose 6-phosphate (R02740, EC 5.3.1.9). Catalysed by glucose-6-phosphate isomerase: pgi.
- Homogentisate <=> 4-Maleylacetoacetate. Homogentisate + Oxygen <=> 4-Maleylacetoacetate (R02519, EC 1.13.11.5). Catalysed by homogentisate 1,2-dioxygenase: H0264_37345.
- Maleylpyruvate <=> 3-Fumarylpyruvate (R03868, EC 5.2.1.4). Catalysed by maleylpyruvate isomerase: H0264_02310.
- Formate <=> CO2. Formate + NAD+ <=> H+ + CO2 + NADH (R00519, EC 1.17.1.9). Catalysed by formate dehydrogenase major subunit: fdhF (H0264_24790); formate dehydrogenase iron-sulfur subunit: H0264_24795.
- S-(Hydroxymethyl)glutathione <=> S-Formylglutathione. S-(Hydroxymethyl)glutathione + NAD+ <=> S-Formylglutathione + NADH + H+ (R06983, EC 1.1.1.284). Catalysed by S-(hydroxymethyl)glutathione dehydrogenase / alcohol dehydrogenase: H0264_26285.
- D-Gluconic acid <=> 6-Phospho-D-gluconate. ATP + D-Gluconic acid <=> ADP + 6-Phospho-D-gluconate (R01737, EC 2.7.1.12). Catalysed by gluconokinase: H0264_24625.
- L-Aspartate 4-semialdehyde <=> (2S,4S)-4-Hydroxy-2,3,4,5-tetrahydrodipicolinate. L-Aspartate 4-semialdehyde + Pyruvate <=> (2S,4S)-4-Hydroxy-2,3,4,5-tetrahydrodipicolinate + H2O (R10147, EC 4.3.3.7). Catalysed by 4-hydroxy-tetrahydrodipicolinate synthase: dapA (H0264_14000), H0264_22300, dapA (H0264_31225).
- Ectoine <=> 5-Hydroxyectoine. Ectoine + 2-Oxoglutarate + Oxygen <=> 5-Hydroxyectoine + Succinate + CO2 (R08050, EC 1.14.11.55). Catalysed by ectoine hydroxylase: thpD (H0264_22730).
- Pimeloyl-CoA <=> 6-Carboxyhex-2-enoyl-CoA. Pimeloyl-CoA + NAD+ <=> 6-Carboxyhex-2-enoyl-CoA + NADH + H+ (R05311, EC 1.3.1.62). Catalysed by pimeloyl-CoA dehydrogenase large subunit: H0264_12055, H0264_14060; pimeloyl-CoA dehydrogenase small subunit: H0264_32555.
- 3-Hydroxypimeloyl-CoA <=> 3-Oxopimeloyl-CoA. 3-Hydroxypimeloyl-CoA + NAD+ <=> 3-Oxopimeloyl-CoA + NADH + H+ (R05305, EC 1.1.1.35). Catalysed by 3-hydroxyacyl-CoA dehydrogenase / enoyl-CoA hydratase / 3-hydroxybutyryl-CoA epimerase: H0264_02565, H0264_26440, H0264_26630, H0264_36015.
- 3-Oxopimeloyl-CoA <=> Glutaryl-CoA. 3-Oxopimeloyl-CoA + CoA <=> Glutaryl-CoA + Acetyl-CoA (R05586, EC 2.3.1.16). Catalysed by acetyl-CoA acyltransferase: H0264_00545, H0264_03940, H0264_04030, H0264_06715, H0264_12360, H0264_12785, H0264_21640, H0264_27235.
- Xanthine <=> Urate. Xanthine + NAD+ + H2O <=> Urate + NADH + H+ (R02103, EC 1.17.1.4). Catalysed by xanthine dehydrogenase YagR molybdenum-binding subunit: H0264_31480; xanthine dehydrogenase YagS FAD-binding subunit: H0264_31475; xanthine dehydrogenase YagT iron-sulfur-binding subunit: H0264_31470.
- Urate <=> 5-Hydroxyisourate. Urate + Oxygen + H2O <=> 5-Hydroxyisourate + Hydrogen peroxide (R02106, EC 1.7.3.3). Catalysed by urate oxidase: pucL (H0264_26720), pucL (H0264_26810), pucL (H0264_33950).
- 5-Hydroxyisourate <=> 5-Hydroxy-2-oxo-4-ureido-2,5-dihydro-1H-imidazole-5-carboxylate. 5-Hydroxyisourate + H2O <=> 5-Hydroxy-2-oxo-4-ureido-2,5-dihydro-1H-imidazole-5-carboxylate (R06601, EC 3.5.2.17). Catalysed by 5-hydroxyisourate hydrolase: uraH (H0264_07995), uraH (H0264_26725), uraH (H0264_26815).
- 5-Hydroxy-2-oxo-4-ureido-2,5-dihydro-1H-imidazole-5-carboxylate <=> (S)-Allantoin. 5-Hydroxy-2-oxo-4-ureido-2,5-dihydro-1H-imidazole-5-carboxylate <=> (S)-Allantoin + CO2 (R06604, EC 4.1.1.97). Catalysed by 2-oxo-4-hydroxy-4-carboxy-5-ureidoimidazoline decarboxylase: H0264_03295, uraD (H0264_07990), uraD (H0264_26730), uraD (H0264_26820).
- (S)-Allantoin <=> Allantoate. (S)-Allantoin + H2O <=> Allantoate (R02425, EC 3.5.2.5). Catalysed by allantoinase: H0264_26040; allantoinase: puuE (H0264_31335).
- Allantoate <=> (S)-Ureidoglycolate + Urea. Allantoate + H2O <=> (S)-Ureidoglycolate + Urea (R02422, EC 3.5.3.4). Catalysed by allantoicase: alc (H0264_26680), H0264_31330.
- Urea <=> HCO3- + Ammonia. Urea + 2 H2O <=> HCO3- + 2 Ammonia (R13420, EC 3.5.1.5). Catalysed by urease subunit alpha: H0264_20165; urease subunit beta: H0264_20160; urease subunit gamma: H0264_20155.
- Ammonia <=> L-Glutamine. ATP + L-Glutamate + Ammonia <=> ADP + Orthophosphate + L-Glutamine (R00253, EC 6.3.1.2). Catalysed by glutamine synthetase: glnA (H0264_15525), glnA (H0264_15595), glnA (H0264_20745), H0264_22985, H0264_26310.
- (S)-Allantoin <=> (R)(-)-Allantoin (R03925, EC 5.1.99.3). Catalysed by allantoin racemase: H0264_31320.
- 1,3,7-Trimethyluric acid <=> 3,6,8-Trimethylallantoin. 1,3,7-Trimethyluric acid + Oxygen + 2 H2O <=> 3,6,8-Trimethylallantoin + CO2 + Hydrogen peroxide (R07981, EC 1.7.3.3). Catalysed by urate oxidase: pucL.
- Acrylic acid <=> Acrylamide. Acrylic acid + Ammonia <=> Acrylamide + H2O (R05551, EC 3.5.1.4). Catalysed by amidase: H0264_03340, H0264_10530, H0264_14335, H0264_36250.
- 3'-Phosphoadenylyl sulfate <=> Adenylyl sulfate. 3'-Phosphoadenylyl sulfate + H2O <=> Adenylyl sulfate + Orthophosphate (R00508, EC 3.1.3.7). Catalysed by bifunctional oligoribonuclease and PAP phosphatase NrnA: H0264_31590.
- O-Succinyl-L-homoserine + Hydrogen sulfide <=> L-Homocysteine + Succinate (R01288, EC 2.5.1.48, 2.5.1.-). Catalysed by cystathionine gamma-synthase: H0264_10810, H0264_22495; O-succinylhomoserine sulfhydrylase: H0264_37605.
- Thiosulfate <=> Sulfite. Thiosulfate + Cyanide ion <=> Sulfite + Thiocyanate (R01931, EC 2.8.1.1). Catalysed by thiosulfate/3-mercaptopyruvate sulfurtransferase: H0264_04525, H0264_07110, H0264_07340.
- D-Glucose 1-phosphate <=> UDP-glucose. UTP + D-Glucose 1-phosphate <=> Diphosphate + UDP-glucose (R00289, EC 2.7.7.9). Catalysed by UTP--glucose-1-phosphate uridylyltransferase: H0264_09815, H0264_16620.
- UDP-glucose <=> UDP-glucuronate. UDP-glucose + H2O + 2 NAD+ <=> UDP-glucuronate + 2 NADH + 2 H+ (R00286, EC 1.1.1.22). Catalysed by UDPglucose 6-dehydrogenase: H0264_03735.
- O-Phospho-L-serine <=> L-Serine. O-Phospho-L-serine + H2O <=> L-Serine + Orthophosphate (R00582, EC 3.1.3.3). Catalysed by phosphoserine phosphatase: serB (H0264_33795).
- Ethanol <=> Acetaldehyde. Ethanol + NADP+ <=> Acetaldehyde + NADPH + H+ (R00746, EC 1.1.1.2). Catalysed by alcohol dehydrogenase (NADP+): H0264_08080.
- Ethanol <=> Acetaldehyde. Ethanol + NAD+ <=> Acetaldehyde + NADH + H+ (R00754, EC 1.1.1.1). Catalysed by S-(hydroxymethyl)glutathione dehydrogenase / alcohol dehydrogenase: H0264_26285; alcohol dehydrogenase, propanol-preferring: H0264_10655, H0264_24965.
- D-Fructose 1-phosphate <=> Glycerone phosphate. D-Fructose 1-phosphate <=> Glycerone phosphate + D-Glyceraldehyde (R02568, EC 4.1.2.13). Catalysed by fructose-bisphosphate aldolase, class II: H0264_07945, fbaA.
- beta-D-Glucose <=> beta-D-Glucose 6-phosphate. ATP + beta-D-Glucose <=> ADP + beta-D-Glucose 6-phosphate (R01600, EC 2.7.1.2). Catalysed by glucokinase: H0264_07930, H0264_08250, H0264_16380.
- beta-D-Glucose <=> beta-D-Glucose 6-phosphate. Polyphosphate + beta-D-Glucose <=> Polyphosphate + beta-D-Glucose 6-phosphate (R02187, EC 2.7.1.63). Catalysed by polyphosphate glucokinase: H0264_29510.
- alpha-D-Glucose <=> alpha-D-Glucose 6-phosphate. ATP + alpha-D-Glucose <=> ADP + alpha-D-Glucose 6-phosphate (R01786, EC 2.7.1.2). Catalysed by glucokinase: H0264_07930, H0264_08250, H0264_16380.
- alpha-D-Glucose <=> alpha-D-Glucose 6-phosphate. Polyphosphate + alpha-D-Glucose <=> Polyphosphate + alpha-D-Glucose 6-phosphate (R02189, EC 2.7.1.63). Catalysed by polyphosphate glucokinase: H0264_29510.
- D-Glucose 1-phosphate <=> alpha-D-Glucose 6-phosphate (R00959, EC 5.4.2.2). Catalysed by phosphoglucomutase: H0264_13345.
- Butanal <=> Butanoyl-CoA. Butanal + CoA + NAD+ <=> Butanoyl-CoA + NADH + H+ (R01172, EC 1.2.1.10). Catalysed by acetaldehyde dehydrogenase: H0264_03800.
- myo-Inositol <=> 2,4,6/3,5-Pentahydroxycyclohexanone. myo-Inositol + NAD+ <=> 2,4,6/3,5-Pentahydroxycyclohexanone + NADH + H+ (R01183, EC 1.1.1.18). Catalysed by myo-inositol 2-dehydrogenase / D-chiro-inositol 1-dehydrogenase: H0264_19205.
- 2,4,6/3,5-Pentahydroxycyclohexanone <=> 3D-3,5/4-Trihydroxycyclohexane-1,2-dione. 2,4,6/3,5-Pentahydroxycyclohexanone <=> 3D-3,5/4-Trihydroxycyclohexane-1,2-dione + H2O (R02782, EC 4.2.1.44). Catalysed by inosose dehydratase: H0264_19215.
- 3D-3,5/4-Trihydroxycyclohexane-1,2-dione <=> 5-Deoxy-D-glucuronate. 3D-3,5/4-Trihydroxycyclohexane-1,2-dione + H2O <=> 5-Deoxy-D-glucuronate (R08603, EC 3.7.1.22). Catalysed by 3D-(3,5/4)-trihydroxycyclohexane-1,2-dione acylhydrolase (decyclizing): iolD (H0264_19250).
- 5-Deoxy-D-glucuronate <=> 2-Deoxy-5-keto-D-gluconic acid (R08503, EC 5.3.1.30). Catalysed by 5-deoxy-glucuronate isomerase: iolB (H0264_19245).
- 2-Deoxy-5-keto-D-gluconic acid <=> 2-Deoxy-5-keto-D-gluconic acid 6-phosphate. 2-Deoxy-5-keto-D-gluconic acid + ATP <=> 2-Deoxy-5-keto-D-gluconic acid 6-phosphate + ADP (R05661, EC 2.7.1.92). Catalysed by 5-dehydro-2-deoxygluconokinase: iolC (H0264_19235).
- Benzoyl phosphate <=> Benzoate. Benzoyl phosphate + H2O <=> Benzoate + Orthophosphate (R01421, EC 3.6.1.7). Catalysed by acylphosphatase: H0264_32705.
- Cholesterol <=> Cholest-4-en-3-one. Cholesterol + Oxygen <=> Cholest-4-en-3-one + Hydrogen peroxide (R01459, EC 1.1.3.6). Catalysed by cholesterol oxidase: H0264_02720, H0264_11455, H0264_19965, H0264_24445, H0264_26585, H0264_30590, H0264_36090, H0264_36660.
- Cholest-4-en-3-one <=> Delta4-Dafachronic acid. Cholest-4-en-3-one + 6 Reduced ferredoxin + 6 H+ + 3 Oxygen <=> Delta4-Dafachronic acid + 6 Oxidized ferredoxin + 4 H2O (R11357, EC 1.14.15.29). Catalysed by cholest-4-en-3-one 26-monooxygenase: H0264_02870, H0264_04035, H0264_19920, H0264_25955, H0264_32670.
- Delta4-Dafachronic acid <=> (25S)-3-Oxocholest-4-en-26-oyl-CoA. ATP + Delta4-Dafachronic acid + CoA <=> AMP + Diphosphate + (25S)-3-Oxocholest-4-en-26-oyl-CoA (R10770, EC 6.2.1.42). Catalysed by 3-oxocholest-4-en-26-oate---CoA ligase: H0264_02980, H0264_04070, H0264_04085, H0264_26535.
- (25S)-3-Oxocholest-4-en-26-oyl-CoA <=> 3-Oxocholest-4,24-dien-26-oyl-CoA. (25S)-3-Oxocholest-4-en-26-oyl-CoA + Acceptor <=> 3-Oxocholest-4,24-dien-26-oyl-CoA + Reduced acceptor (R13463, EC 1.3.99.-). Catalysed by 3-oxocholest-4-en-26-oyl-CoA dehydrogenase alpha subunit: H0264_04110; 3-oxocholest-4-en-26-oyl-CoA dehydrogenase beta subunit: H0264_04105.
- (25R)-3-Oxocholest-4-en-26-oate <=> (25R)-3-Oxocholest-4-en-26-oyl-CoA. (25R)-3-Oxocholest-4-en-26-oate + ATP + CoA <=> (25R)-3-Oxocholest-4-en-26-oyl-CoA + AMP + Diphosphate (R13461, EC 6.2.1.42). Catalysed by 3-oxocholest-4-en-26-oate---CoA ligase: H0264_02980, H0264_04070, H0264_04085, H0264_26535.
- Pyridoxine <=> Pyridoxal. Pyridoxine + NADP+ <=> Pyridoxal + NADPH + H+ (R01708, EC 1.1.1.65). Catalysed by pyridoxine 4-dehydrogenase: H0264_27690.
- Pyridoxamine <=> Pyridoxal. Pyridoxamine + H2O + Oxygen <=> Pyridoxal + Ammonia + Hydrogen peroxide (R01710, EC 1.4.3.5). Catalysed by pyridoxamine 5'-phosphate oxidase: pdxH (H0264_04880).
- Pyridoxine <=> Pyridoxal. Pyridoxine + Oxygen <=> Pyridoxal + Hydrogen peroxide (R01711, EC 1.4.3.5). Catalysed by pyridoxamine 5'-phosphate oxidase: pdxH.
- L-Homoserine <=> O-Phospho-L-homoserine. ATP + L-Homoserine <=> ADP + O-Phospho-L-homoserine (R01771, EC 2.7.1.39). Catalysed by homoserine kinase: H0264_07545.
- O-Phospho-L-homoserine <=> L-Threonine. O-Phospho-L-homoserine + H2O <=> L-Threonine + Orthophosphate (R01466, EC 4.2.3.1). Catalysed by threonine synthase: H0264_07540.
- L-Homoserine <=> L-Aspartate 4-semialdehyde. L-Homoserine + NAD+ <=> L-Aspartate 4-semialdehyde + NADH + H+ (R01773, EC 1.1.1.3). Catalysed by homoserine dehydrogenase: H0264_07535.
- L-Homoserine <=> L-Aspartate 4-semialdehyde. L-Homoserine + NADP+ <=> L-Aspartate 4-semialdehyde + NADPH + H+ (R01775, EC 1.1.1.3). Catalysed by homoserine dehydrogenase: H0264_07535.
- L-Homoserine <=> O-Succinyl-L-homoserine. Succinyl-CoA + L-Homoserine <=> CoA + O-Succinyl-L-homoserine (R01777, EC 2.3.1.46). Catalysed by homoserine O-acetyltransferase/O-succinyltransferase: H0264_06640; homoserine O-succinyltransferase/O-acetyltransferase: H0264_15875.
- Androstenedione <=> Androsta-1,4-diene-3,17-dione. Androstenedione + Acceptor <=> Androsta-1,4-diene-3,17-dione + Reduced acceptor (R09884, EC 1.3.99.4). Catalysed by 3-oxosteroid 1-dehydrogenase: H0264_00760, H0264_03790, H0264_31285, H0264_34515.
- Androsta-1,4-diene-3,17-dione <=> 9alpha-Hydroxyandrosta-1,4-diene-3,17-dione. Androsta-1,4-diene-3,17-dione + 2 Reduced ferredoxin + 2 H+ + Oxygen <=> 9alpha-Hydroxyandrosta-1,4-diene-3,17-dione + 2 Oxidized ferredoxin + H2O (R09860, EC 1.14.15.30). Catalysed by 3-ketosteroid 9alpha-monooxygenase subunit A: H0264_13430; 3-ketosteroid 9alpha-monooxygenase subunit B: H0264_09095, H0264_34225.
